pentose phosphate pathway (oxidative branch) in an organism or community that the file does not name
Subsystem of PlantCoreMetabolism v1.3.0 (ljs1002/Cannell-et-al-Marchantia-carbon-conversion-efficiency), a genome-scale metabolic model of an organism or community that the file does not name. It holds 6 reactions.

- GLC-6-P + NADP => H+ + NADPH + D-6-P-GLUCONO-DELTA-LACTONE in the plastid. GLU6PDEHYDROG-RXN:Glucose-6-phosphate 1-dehydrogenase (EC 1.1.1.49), no gene assigned.
- H2O + D-6-P-GLUCONO-DELTA-LACTONE => H+ + CPD-2961 in the plastid. 6PGLUCONOLACT-RXN:NIL (EC 3.1.1.31), no gene assigned.
- NADP + CPD-2961 => RIBULOSE-5P + NADPH + CARBON-DIOXIDE in the plastid. 6PGLUCONDEHYDROG-RXN:Phosphogluconate dehydrogenase (decarboxylating) (EC 1.1.1.44), no gene assigned.
- NADP + GLC-6-P => H+ + D-6-P-GLUCONO-DELTA-LACTONE + NADPH in the cytoplasm. GLU6PDEHYDROG-RXN:Glucose-6-phosphate 1-dehydrogenase (EC 1.1.1.49), no gene assigned.
- D-6-P-GLUCONO-DELTA-LACTONE + H2O => H+ + CPD-2961 in the cytoplasm. 6PGLUCONOLACT-RXN:NIL (EC 3.1.1.31), no gene assigned.
- CPD-2961 + NADP => RIBULOSE-5P + CARBON-DIOXIDE + NADPH in the cytoplasm. 6PGLUCONDEHYDROG-RXN:Phosphogluconate dehydrogenase (decarboxylating) (EC 1.1.1.44), no gene assigned.